iCN718 strain model 470.2026: Biosynthesis of steroids
Organism: Acinetobacter baumannii strain 470.2026
10 reactions and 7 genes.

reaction | equation | compartment | EC | gene rule | PMID
DXPS: 1-deoxy-D-xylulose 5-phosphate synthase | Glyceraldehyde 3-phosphate + H+ + Pyruvate => CO2 + 1-deoxy-D-xylulose 5-phosphate | cytosol | 2.2.1.7 | ABAYE0381 | -
DXPRIi: 1-deoxy-D-xylulose reductoisomerase | 1-deoxy-D-xylulose 5-phosphate + H+ + NADPH => 2-C-methyl-D-erythritol 4-phosphate + NADP+ | cytosol | 1.1.1.267 | ABAYE1581 | -
MEPCT: 2-C-methyl-D-erythritol 4-phosphate cytidylyltransferase | 2-C-methyl-D-erythritol 4-phosphate + CTP C9H12N3O14P3 + H+ => 4-(cytidine 5'-diphospho)-2-C-methyl-D-erythritol + Diphosphate | cytosol | 2.7.7.60 | ABAYE1672 | -
MECDPS: 2-C-methyl-D-erythritol 2,4-cyclodiphosphate synthase | 2-phospho-4-(cytidine 5'-diphospho)-2-C-methyl-D-erythritol => 2-C-methyl-D-erythritol 2,4-cyclodiphosphate + CMP C9H12N3O8P | cytosol | 4.6.1.12 | ABAYE1569 | -
MECDPDH2: 2C-methyl-D-erythritol 2,4 cyclodiphosphate dehydratase | 2-C-methyl-D-erythritol 2,4-cyclodiphosphate + NADH => 1-hydroxy-2-methyl-2-(E)-butenyl 4-diphosphate + H2O + NAD+ | cytosol | - | ABAYE3263 | -
IPDPS: 1-hydroxy-2-methyl-2-(E)-butenyl 4-diphosphate reductase (ipdp) | 1-hydroxy-2-methyl-2-(E)-butenyl 4-diphosphate + H+ + NADH => H2O + Isopentenyl diphosphate + NAD+ | cytosol | 1.17.1.2 | ABAYE0313 | -
DMATT: Dimethylallyltranstransferase | Dimethylallyl diphosphate + Isopentenyl diphosphate => Geranyl diphosphate + Diphosphate | cytosol | 2.5.1.1 | ABAYE0722 | -
GRTT: Geranyltranstransferase | Geranyl diphosphate + Isopentenyl diphosphate => Farnesyl diphosphate + Diphosphate | cytosol | 2.5.1.10 | ABAYE0722 | -
GGTT: Geranylgeranyltranstransferase | Geranylgeranyl diphosphate C20H33O7P2 + Isopentenyl diphosphate => All trans Pentaprenyl diphosphate C25H41O7P2 + Diphosphate | cytosol | 2.5.1.81 | - | -
HEXTT: Trans-hexaprenyltranstransferase | All trans Hexaprenyl diphosphate C30H49O7P2 + Isopentenyl diphosphate => All-trans-Heptaprenyl diphosphate + Diphosphate | cytosol | 2.5.1.- | - | -